Nucleotide excision repair - Streptomyces sp. RPA4-2
KEGG pathway srpz03420
Organism: Streptomyces sp. RPA4-2 (Prokaryotes > Bacteria > Actinomycetota > Streptomyces)
The steps and any description are KEGG's general ones. This genome's genes are matched to them by orthology.
Class: Genetic Information Processing > Replication and repair

## Genes
  uvrA (HEP85_10865): (GenBank) excinuclease ABC subunit UvrA [K03701]
  HEP85_34190: ATP-binding cassette domain-containing protein [K03701]
  uvrA (HEP85_36935): (GenBank) excinuclease ABC subunit UvrA [K03701]
  uvrB (HEP85_10925): (GenBank) excinuclease ABC subunit UvrB [K03702]
  uvrC (HEP85_10840): (GenBank) excinuclease ABC subunit UvrC [K03703]
  pcrA (HEP85_24455): (GenBank) DNA helicase PcrA [K03657; EC 5.6.2.4]
  HEP85_26425: ATP-dependent DNA helicase UvrD2 [K03657; EC 5.6.2.4]
  polA (HEP85_11195): (GenBank) DNA polymerase I [K02335; EC 2.7.7.7]
  ligA (HEP85_28010): (GenBank) NAD-dependent DNA ligase LigA [K01972; EC 6.5.1.2]
  ligA (HEP85_42045): (GenBank) NAD-dependent DNA ligase LigA [K01972; EC 6.5.1.2]
  HEP85_18575: DNA repair helicase XPB [K10843; EC 5.6.2.4]
